Transport in Rhodotorula toruloides NP11 (part 5 of 8)
Subsystem of Rhodosporidium toruloides-GEM_v1.3.0 (ranaabarghout/kinGEMs), a genome-scale metabolic model of Rhodotorula toruloides NP11. It holds 1567 reactions and 129 genes.
The model file names no subsystems; reactions are grouped by the subsystem or pathway that their identifiers have in BiGG, VMH, KEGG or MetaCyc, so a group may be only a fragment of its pathway.

857. r_1842_reverse
   hypoxanthine [cytoplasm] -> hypoxanthine [extracellular]

858. indole-3-acetaldehyde transport (r_1844)
   indol-3-ylacetaldehyde [cytoplasm] -> indol-3-ylacetaldehyde [mitochondrion]
   Note: Modeling reaction required for intercellular transport, gene unknown

859. r_1844_reverse
   indol-3-ylacetaldehyde [mitochondrion] -> indol-3-ylacetaldehyde [cytoplasm]

860. indole-3-acetaldehyde transport (r_1845)
   indol-3-ylacetaldehyde [cytoplasm] -> indol-3-ylacetaldehyde [extracellular]
   Note: Modeling reaction required for intercellular transport, gene unknown

861. r_1845_reverse
   indol-3-ylacetaldehyde [extracellular] -> indol-3-ylacetaldehyde [cytoplasm]

862. indole-3-acetate transport (r_1846)
   indole-3-acetate [cytoplasm] -> indole-3-acetate [mitochondrion]
   Note: Modeling reaction required for intercellular transport, gene unknown

863. r_1846_reverse
   indole-3-acetate [mitochondrion] -> indole-3-acetate [cytoplasm]

864. inositol hexakisphosphate transport (r_1849)
   myo-inositol hexakisphosphate [cytoplasm] -> myo-inositol hexakisphosphate [nucleus]
   Note: Modeling reaction required for intercellular transport, gene unknown

865. r_1849_reverse
   myo-inositol hexakisphosphate [nucleus] -> myo-inositol hexakisphosphate [cytoplasm]

866. IPC transport (r_1852)
   inositol-P-ceramide B (C24) [Golgi] -> inositol-P-ceramide B (C24) [endoplasmic reticulum]
   Note: Modeling reaction required for intercellular transport, gene unknown

867. r_1852_reverse
   inositol-P-ceramide B (C24) [endoplasmic reticulum] -> inositol-P-ceramide B (C24) [Golgi]

868. IPC transport (r_1853)
   inositol-P-ceramide B' (C24) [Golgi] -> inositol-P-ceramide B' (C24) [endoplasmic reticulum]
   Note: Modeling reaction required for intercellular transport, gene unknown

869. r_1853_reverse
   inositol-P-ceramide B' (C24) [endoplasmic reticulum] -> inositol-P-ceramide B' (C24) [Golgi]

870. IPC transport (r_1854)
   inositol-P-ceramide C (C24) [Golgi] -> inositol-P-ceramide C (C24) [endoplasmic reticulum]
   Note: Modeling reaction required for intercellular transport, gene unknown

871. r_1854_reverse
   inositol-P-ceramide C (C24) [endoplasmic reticulum] -> inositol-P-ceramide C (C24) [Golgi]

872. IPC transport (r_1855)
   inositol-P-ceramide D (C24) [Golgi] -> inositol-P-ceramide D (C24) [endoplasmic reticulum]
   Note: Modeling reaction required for intercellular transport, gene unknown

873. r_1855_reverse
   inositol-P-ceramide D (C24) [endoplasmic reticulum] -> inositol-P-ceramide D (C24) [Golgi]

874. IPC transport (r_1857)
   inositol-P-ceramide B (C26) [Golgi] -> inositol-P-ceramide B (C26) [endoplasmic reticulum]
   Note: Modeling reaction required for intercellular transport, gene unknown

875. r_1857_reverse
   inositol-P-ceramide B (C26) [endoplasmic reticulum] -> inositol-P-ceramide B (C26) [Golgi]

876. IPC transport (r_1858)
   inositol-P-ceramide B' (C26) [Golgi] -> inositol-P-ceramide B' (C26) [endoplasmic reticulum]
   Note: Modeling reaction required for intercellular transport, gene unknown

877. r_1858_reverse
   inositol-P-ceramide B' (C26) [endoplasmic reticulum] -> inositol-P-ceramide B' (C26) [Golgi]

878. IPC transport (r_1859)
   inositol-P-ceramide C (C26) [Golgi] -> inositol-P-ceramide C (C26) [endoplasmic reticulum]
   Note: Modeling reaction required for intercellular transport, gene unknown

879. r_1859_reverse
   inositol-P-ceramide C (C26) [endoplasmic reticulum] -> inositol-P-ceramide C (C26) [Golgi]

880. IPC transport (r_1860)
   inositol-P-ceramide D (C26) [Golgi] -> inositol-P-ceramide D (C26) [endoplasmic reticulum]
   Note: Modeling reaction required for intercellular transport, gene unknown

881. r_1860_reverse
   inositol-P-ceramide D (C26) [endoplasmic reticulum] -> inositol-P-ceramide D (C26) [Golgi]

882. isoamyl alcohol transport (r_1863)
   isoamylol [cytoplasm] -> isoamylol [extracellular]
   Note: Modeling reaction required for intercellular transport, gene unknown

883. r_1863_reverse
   isoamylol [extracellular] -> isoamylol [cytoplasm]

884. isoamyl alcohol transport (r_1864)
   isoamylol [cytoplasm] -> isoamylol [mitochondrion]
   Note: Modeling reaction required for intercellular transport, gene unknown

885. r_1864_reverse
   isoamylol [mitochondrion] -> isoamylol [cytoplasm]

886. isobutyl alcohol transport (r_1868)
   isobutanol [cytoplasm] -> isobutanol [extracellular]
   Note: Modeling reaction required for intercellular transport, gene unknown

887. r_1868_reverse
   isobutanol [extracellular] -> isobutanol [cytoplasm]

888. isobutyl alcohol transport (r_1869)
   isobutanol [cytoplasm] -> isobutanol [mitochondrion]
   Note: Modeling reaction required for intercellular transport, gene unknown

889. r_1869_reverse
   isobutanol [mitochondrion] -> isobutanol [cytoplasm]

890. L-arabinitol transport (r_1876)
   L-arabinitol [extracellular] -> L-arabinitol [cytoplasm]
   Note: Modeling reaction required for intercellular transport, gene unknown

891. r_1876_reverse
   L-arabinitol [cytoplasm] -> L-arabinitol [extracellular]

892. L-arabinoase transport (r_1877)
   L-arabinose [extracellular] -> L-arabinose [cytoplasm]
   Note: Modeling reaction required for intercellular transport, gene unknown

893. r_1877_reverse
   L-arabinose [cytoplasm] -> L-arabinose [extracellular]

894. L-erythro-4-hydroxyglutamate transport (r_1884)
   erythro-4-hydroxy-L-glutamic acid [cytoplasm] -> erythro-4-hydroxy-L-glutamic acid [mitochondrion]
   Note: Modeling reaction required for intercellular transport, gene unknown

895. r_1884_reverse
   erythro-4-hydroxy-L-glutamic acid [mitochondrion] -> erythro-4-hydroxy-L-glutamic acid [cytoplasm]

896. L-erythro-4-hydroxyglutamate transport (r_1885)
   erythro-4-hydroxy-L-glutamic acid [cytoplasm] -> erythro-4-hydroxy-L-glutamic acid [peroxisome]
   Note: Modeling reaction required for intercellular transport, gene unknown

897. r_1885_reverse
   erythro-4-hydroxy-L-glutamic acid [peroxisome] -> erythro-4-hydroxy-L-glutamic acid [cytoplasm]

898. L-homoserine transport (r_1895)
   L-homoserine [extracellular] -> L-homoserine [cytoplasm]
   Note: Modeling reaction required for intercellular transport, gene unknown

899. r_1895_reverse
   L-homoserine [cytoplasm] -> L-homoserine [extracellular]

900. L-sorbitol transport (r_1908)
   L-glucitol [extracellular] -> L-glucitol [cytoplasm]
   Note: Modeling reaction required for intercellular transport, gene unknown

901. r_1908_reverse
   L-glucitol [cytoplasm] -> L-glucitol [extracellular]

902. L-sorbose transport (r_1910)
   L-sorbose [extracellular] -> L-sorbose [cytoplasm]
   Note: Modeling reaction required for intercellular transport, gene unknown

903. r_1910_reverse
   L-sorbose [cytoplasm] -> L-sorbose [extracellular]

904. M(IP)2C transport (r_1920)
   inositol phosphomannosylinositol phosphoceramide A (C24) [Golgi] -> inositol phosphomannosylinositol phosphoceramide A (C24) [endoplasmic reticulum]
   Note: Modeling reaction required for intercellular transport, gene unknown

905. r_1920_reverse
   inositol phosphomannosylinositol phosphoceramide A (C24) [endoplasmic reticulum] -> inositol phosphomannosylinositol phosphoceramide A (C24) [Golgi]

906. M(IP)2C transport (r_1921)
   inositol phosphomannosylinositol phosphoceramide B (C24) [Golgi] -> inositol phosphomannosylinositol phosphoceramide B (C24) [endoplasmic reticulum]
   Note: Modeling reaction required for intercellular transport, gene unknown

907. r_1921_reverse
   inositol phosphomannosylinositol phosphoceramide B (C24) [endoplasmic reticulum] -> inositol phosphomannosylinositol phosphoceramide B (C24) [Golgi]

908. M(IP)2C transport (r_1922)
   inositol phosphomannosylinositol phosphoceramide B' (C24) [Golgi] -> inositol phosphomannosylinositol phosphoceramide B' (C24) [endoplasmic reticulum]
   Note: Modeling reaction required for intercellular transport, gene unknown

909. r_1922_reverse
   inositol phosphomannosylinositol phosphoceramide B' (C24) [endoplasmic reticulum] -> inositol phosphomannosylinositol phosphoceramide B' (C24) [Golgi]

910. M(IP)2C transport (r_1923)
   inositol phosphomannosylinositol phosphoceramide C (C24) [Golgi] -> inositol phosphomannosylinositol phosphoceramide C (C24) [endoplasmic reticulum]
   Note: Modeling reaction required for intercellular transport, gene unknown

911. r_1923_reverse
   inositol phosphomannosylinositol phosphoceramide C (C24) [endoplasmic reticulum] -> inositol phosphomannosylinositol phosphoceramide C (C24) [Golgi]

912. M(IP)2C transport (r_1924)
   inositol phosphomannosylinositol phosphoceramide D (C24) [Golgi] -> inositol phosphomannosylinositol phosphoceramide D (C24) [endoplasmic reticulum]
   Note: Modeling reaction required for intercellular transport, gene unknown

913. r_1924_reverse
   inositol phosphomannosylinositol phosphoceramide D (C24) [endoplasmic reticulum] -> inositol phosphomannosylinositol phosphoceramide D (C24) [Golgi]

914. M(IP)2C transport (r_1925)
   inositol phosphomannosylinositol phosphoceramide A (C26) [Golgi] -> inositol phosphomannosylinositol phosphoceramide A (C26) [endoplasmic reticulum]
   Note: Modeling reaction required for intercellular transport, gene unknown

915. r_1925_reverse
   inositol phosphomannosylinositol phosphoceramide A (C26) [endoplasmic reticulum] -> inositol phosphomannosylinositol phosphoceramide A (C26) [Golgi]

916. M(IP)2C transport (r_1926)
   inositol phosphomannosylinositol phosphoceramide B (C26) [Golgi] -> inositol phosphomannosylinositol phosphoceramide B (C26) [endoplasmic reticulum]
   Note: Modeling reaction required for intercellular transport, gene unknown

917. r_1926_reverse
   inositol phosphomannosylinositol phosphoceramide B (C26) [endoplasmic reticulum] -> inositol phosphomannosylinositol phosphoceramide B (C26) [Golgi]

918. M(IP)2C transport (r_1927)
   inositol phosphomannosylinositol phosphoceramide B' (C26) [Golgi] -> inositol phosphomannosylinositol phosphoceramide B' (C26) [endoplasmic reticulum]
   Note: Modeling reaction required for intercellular transport, gene unknown

919. r_1927_reverse
   inositol phosphomannosylinositol phosphoceramide B' (C26) [endoplasmic reticulum] -> inositol phosphomannosylinositol phosphoceramide B' (C26) [Golgi]

920. M(IP)2C transport (r_1928)
   inositol phosphomannosylinositol phosphoceramide C (C26) [Golgi] -> inositol phosphomannosylinositol phosphoceramide C (C26) [endoplasmic reticulum]
   Note: Modeling reaction required for intercellular transport, gene unknown

921. r_1928_reverse
   inositol phosphomannosylinositol phosphoceramide C (C26) [endoplasmic reticulum] -> inositol phosphomannosylinositol phosphoceramide C (C26) [Golgi]

922. M(IP)2C transport (r_1929)
   inositol phosphomannosylinositol phosphoceramide D (C26) [Golgi] -> inositol phosphomannosylinositol phosphoceramide D (C26) [endoplasmic reticulum]
   Note: Modeling reaction required for intercellular transport, gene unknown

923. r_1929_reverse
   inositol phosphomannosylinositol phosphoceramide D (C26) [endoplasmic reticulum] -> inositol phosphomannosylinositol phosphoceramide D (C26) [Golgi]

924. mannan transport (r_1932)
   mannan [cytoplasm] -> mannan [endoplasmic reticulum]
   Note: Modeling reaction required for intercellular transport, gene unknown

925. r_1932_reverse
   mannan [endoplasmic reticulum] -> mannan [cytoplasm]

926. MIPC transport (r_1937)
   mannosylinositol phosphorylceramide A (C24) [Golgi] -> mannosylinositol phosphorylceramide A (C24) [endoplasmic reticulum]
   Note: Modeling reaction required for intercellular transport, gene unknown

927. r_1937_reverse
   mannosylinositol phosphorylceramide A (C24) [endoplasmic reticulum] -> mannosylinositol phosphorylceramide A (C24) [Golgi]

928. MIPC transport (r_1938)
   mannosylinositol phosphorylceramide B (C24) [Golgi] -> mannosylinositol phosphorylceramide B (C24) [endoplasmic reticulum]
   Note: Modeling reaction required for intercellular transport, gene unknown

929. r_1938_reverse
   mannosylinositol phosphorylceramide B (C24) [endoplasmic reticulum] -> mannosylinositol phosphorylceramide B (C24) [Golgi]

930. MIPC transport (r_1939)
   mannosylinositol phosphorylceramide B' (C24) [Golgi] -> mannosylinositol phosphorylceramide B' (C24) [endoplasmic reticulum]
   Note: Modeling reaction required for intercellular transport, gene unknown

931. r_1939_reverse
   mannosylinositol phosphorylceramide B' (C24) [endoplasmic reticulum] -> mannosylinositol phosphorylceramide B' (C24) [Golgi]

932. MIPC transport (r_1940)
   mannosylinositol phosphorylceramide C (C24) [Golgi] -> mannosylinositol phosphorylceramide C (C24) [endoplasmic reticulum]
   Note: Modeling reaction required for intercellular transport, gene unknown

933. r_1940_reverse
   mannosylinositol phosphorylceramide C (C24) [endoplasmic reticulum] -> mannosylinositol phosphorylceramide C (C24) [Golgi]

934. MIPC transport (r_1941)
   mannosylinositol phosphorylceramide D (C24) [Golgi] -> mannosylinositol phosphorylceramide D (C24) [endoplasmic reticulum]
   Note: Modeling reaction required for intercellular transport, gene unknown

935. r_1941_reverse
   mannosylinositol phosphorylceramide D (C24) [endoplasmic reticulum] -> mannosylinositol phosphorylceramide D (C24) [Golgi]

936. MIPC transport (r_1942)
   mannosylinositol phosphorylceramide A (C26) [Golgi] -> mannosylinositol phosphorylceramide A (C26) [endoplasmic reticulum]
   Note: Modeling reaction required for intercellular transport, gene unknown

937. r_1942_reverse
   mannosylinositol phosphorylceramide A (C26) [endoplasmic reticulum] -> mannosylinositol phosphorylceramide A (C26) [Golgi]

938. MIPC transport (r_1943)
   mannosylinositol phosphorylceramide B (C26) [Golgi] -> mannosylinositol phosphorylceramide B (C26) [endoplasmic reticulum]
   Note: Modeling reaction required for intercellular transport, gene unknown

939. r_1943_reverse
   mannosylinositol phosphorylceramide B (C26) [endoplasmic reticulum] -> mannosylinositol phosphorylceramide B (C26) [Golgi]

940. MIPC transport (r_1944)
   mannosylinositol phosphorylceramide B' (C26) [Golgi] -> mannosylinositol phosphorylceramide B' (C26) [endoplasmic reticulum]
   Note: Modeling reaction required for intercellular transport, gene unknown

941. r_1944_reverse
   mannosylinositol phosphorylceramide B' (C26) [endoplasmic reticulum] -> mannosylinositol phosphorylceramide B' (C26) [Golgi]

942. MIPC transport (r_1945)
   mannosylinositol phosphorylceramide C (C26) [Golgi] -> mannosylinositol phosphorylceramide C (C26) [endoplasmic reticulum]
   Note: Modeling reaction required for intercellular transport, gene unknown

943. r_1945_reverse
   mannosylinositol phosphorylceramide C (C26) [endoplasmic reticulum] -> mannosylinositol phosphorylceramide C (C26) [Golgi]

944. MIPC transport (r_1946)
   mannosylinositol phosphorylceramide D (C26) [Golgi] -> mannosylinositol phosphorylceramide D (C26) [endoplasmic reticulum]
   Note: Modeling reaction required for intercellular transport, gene unknown

945. r_1946_reverse
   mannosylinositol phosphorylceramide D (C26) [endoplasmic reticulum] -> mannosylinositol phosphorylceramide D (C26) [Golgi]

946. nicotinamide diffusion (r_1966)
   nicotinamide [cytoplasm] -> nicotinamide [nucleus]
   Note: Modeling reaction required for intercellular transport, gene unknown

947. r_1966_reverse
   nicotinamide [nucleus] -> nicotinamide [cytoplasm]

948. oxidized thioredoxin transport (r_1991)
   TRX1 disulphide [cytoplasm] -> TRX1 disulphide [peroxisome]
   Note: Modeling reaction required for intercellular transport, gene unknown

949. r_1991_reverse
   TRX1 disulphide [peroxisome] -> TRX1 disulphide [cytoplasm]

950. palmitoyl-CoA transport (r_1995)
   palmitoyl-CoA [cytoplasm] -> palmitoyl-CoA [endoplasmic reticulum]
   Note: Modeling reaction required for intercellular transport, gene unknown

951. r_1995_reverse
   palmitoyl-CoA [endoplasmic reticulum] -> palmitoyl-CoA [cytoplasm]

952. palmitoyl-CoA transport, cytoplasm-ER membrane (r_3517)
   palmitoyl-CoA [cytoplasm] -> palmitoyl-CoA [endoplasmic reticulum membrane]
   Note: Modeling reaction required for intercellular transport, gene unknown

953. r_3517_reverse
   palmitoyl-CoA [endoplasmic reticulum membrane] -> palmitoyl-CoA [cytoplasm]

954. palmitoyl-CoA transport, cytoplasm-lipid particle (r_3577)
   palmitoyl-CoA [cytoplasm] -> palmitoyl-CoA [lipid particle]
   Note: Modeling reaction required for intercellular transport, gene unknown

955. r_3577_reverse
   palmitoyl-CoA [lipid particle] -> palmitoyl-CoA [cytoplasm]

956. panthetheine 4'-phosphate transport (r_1996)
   pantetheine 4'-phosphate [cytoplasm] -> pantetheine 4'-phosphate [mitochondrion]
   Note: Modeling reaction required for intercellular transport, gene unknown

957. r_1996_reverse
   pantetheine 4'-phosphate [mitochondrion] -> pantetheine 4'-phosphate [cytoplasm]

958. phenylacetaldehyde transport (r_2002)
   phenylacetaldehyde [cytoplasm] -> phenylacetaldehyde [extracellular]
   Note: Modeling reaction required for intercellular transport, gene unknown

959. r_2002_reverse
   phenylacetaldehyde [extracellular] -> phenylacetaldehyde [cytoplasm]

960. phenylacetaldehyde transport (r_2003)
   phenylacetaldehyde [cytoplasm] -> phenylacetaldehyde [mitochondrion]
   Note: Modeling reaction required for intercellular transport, gene unknown

961. r_2003_reverse
   phenylacetaldehyde [mitochondrion] -> phenylacetaldehyde [cytoplasm]

962. protoporphyrinogen IX transport (r_2022)
   protoporphyrinogen [cytoplasm] -> protoporphyrinogen [mitochondrion]
   Note: Modeling reaction required for intercellular transport, gene unknown

963. r_2022_reverse
   protoporphyrinogen [mitochondrion] -> protoporphyrinogen [cytoplasm]

964. PRPP transport (r_2023)
   PRPP [cytoplasm] -> PRPP [mitochondrion]
   Note: Modeling reaction required for intercellular transport, gene unknown

965. r_2023_reverse
   PRPP [mitochondrion] -> PRPP [cytoplasm]

966. quinolinate transport (r_2036)
   quinolinate [cytoplasm] -> quinolinate [mitochondrion]
   Note: Modeling reaction required for intercellular transport, gene unknown

967. r_2036_reverse
   quinolinate [mitochondrion] -> quinolinate [cytoplasm]

968. reduced thioredoxin transport (r_2037)
   TRX1 [cytoplasm] -> TRX1 [peroxisome]
   Note: Modeling reaction required for intercellular transport, gene unknown

969. r_2037_reverse
   TRX1 [peroxisome] -> TRX1 [cytoplasm]

970. S-adenosyl-L-homocysteine transport (r_2042)
   S-adenosyl-L-homocysteine [cytoplasm] -> S-adenosyl-L-homocysteine [mitochondrion]
   Note: Modeling reaction required for intercellular transport, gene unknown

971. r_2042_reverse
   S-adenosyl-L-homocysteine [mitochondrion] -> S-adenosyl-L-homocysteine [cytoplasm]

972. S-adenosyl-L-homocysteine transport, cytoplasm-ER membrane (r_3548)
   S-adenosyl-L-homocysteine [cytoplasm] -> S-adenosyl-L-homocysteine [endoplasmic reticulum membrane]
   Note: Modeling reaction required for intercellular transport, gene unknown

973. r_3548_reverse
   S-adenosyl-L-homocysteine [endoplasmic reticulum membrane] -> S-adenosyl-L-homocysteine [cytoplasm]

974. squalene transport (r_2053)
   squalene [cytoplasm] -> squalene [endoplasmic reticulum]
   Note: Modeling reaction required for intercellular transport, gene unknown

975. r_2053_reverse
   squalene [endoplasmic reticulum] -> squalene [cytoplasm]

976. squalene-2,3-epoxide transport (r_2054)
   (S)-2,3-epoxysqualene [endoplasmic reticulum] -> (S)-2,3-epoxysqualene [cytoplasm]
   Note: Modeling reaction required for intercellular transport, gene unknown

977. r_2054_reverse
   (S)-2,3-epoxysqualene [cytoplasm] -> (S)-2,3-epoxysqualene [endoplasmic reticulum]

978. succinate transport (r_2057)
   succinate [extracellular] -> succinate [cytoplasm]
   Note: Modeling reaction required for intercellular transport, gene unknown

979. r_2057_reverse
   succinate [cytoplasm] -> succinate [extracellular]

980. tetracosanoyl-CoA transport (r_2063)
   tetracosanoyl-CoA [cytoplasm] -> tetracosanoyl-CoA [endoplasmic reticulum]
   Note: Modeling reaction required for intercellular transport, gene unknown

981. r_2063_reverse
   tetracosanoyl-CoA [endoplasmic reticulum] -> tetracosanoyl-CoA [cytoplasm]

982. tetracosanoyl-CoA transport, cytoplasm-ER membrane (r_3523)
   tetracosanoyl-CoA [cytoplasm] -> tetracosanoyl-CoA [endoplasmic reticulum membrane]
   Note: Modeling reaction required for intercellular transport, gene unknown

983. r_3523_reverse
   tetracosanoyl-CoA [endoplasmic reticulum membrane] -> tetracosanoyl-CoA [cytoplasm]

984. r_3599_reverse
   tetracosanoyl-CoA [cytoplasm] -> tetracosanoyl-CoA [lipid particle]

985. tetracosanoyl-CoA transport, lipid particle-cytoplasm (r_3599)
   tetracosanoyl-CoA [lipid particle] -> tetracosanoyl-CoA [cytoplasm]
   Note: Modeling reaction required for intercellular transport, gene unknown

986. r_3614_reverse
   tetracosanoyl-CoA [cytoplasm] -> tetracosanoyl-CoA [cell envelope]

987. tetracosanoyl-CoA transport, cell envelope-cytoplasm (r_3614)
   tetracosanoyl-CoA [cell envelope] -> tetracosanoyl-CoA [cytoplasm]
   Note: Modeling reaction required for intercellular transport, gene unknown

988. trehalose transporter (r_2079)
   H+ [cytoplasm] + trehalose [cytoplasm] -> H+ [extracellular] + trehalose [extracellular]
   Genes: RHTO_00228
   Note: Included by getModelFromHomology

989. r_2079_reverse
   H+ [extracellular] + trehalose [extracellular] -> H+ [cytoplasm] + trehalose [cytoplasm]
   Genes: RHTO_00228

990. trehalose vacuolar transport (r_2080)
   trehalose [cytoplasm] -> trehalose [vacuole]
   Note: Modeling reaction required for intercellular transport, gene unknown

991. r_2080_reverse
   trehalose [vacuole] -> trehalose [cytoplasm]

992. tryptophol transport (r_2084)
   tryptophol [cytoplasm] -> tryptophol [extracellular]
   Note: Modeling reaction required for intercellular transport, gene unknown

993. r_2084_reverse
   tryptophol [extracellular] -> tryptophol [cytoplasm]

994. tryptophol transport (r_2085)
   tryptophol [cytoplasm] -> tryptophol [mitochondrion]
   Note: Modeling reaction required for intercellular transport, gene unknown

995. r_2085_reverse
   tryptophol [mitochondrion] -> tryptophol [cytoplasm]

996. xanthine transport (r_2101)
   9H-xanthine [extracellular] -> 9H-xanthine [cytoplasm]
   Note: Modeling reaction required for intercellular transport, gene unknown

997. r_2101_reverse
   9H-xanthine [cytoplasm] -> 9H-xanthine [extracellular]

998. xylitol transport (r_2105)
   xylitol [extracellular] -> xylitol [cytoplasm]
   Note: Modeling reaction required for intercellular transport, gene unknown

999. r_2105_reverse
   xylitol [cytoplasm] -> xylitol [extracellular]

1000. 14-demethyllanosterol transport (r_2136)
   14-demethyllanosterol [extracellular] -> 14-demethyllanosterol [cytoplasm]
   Note: Modeling reaction required for intercellular transport, gene unknown

1001. r_2136_reverse
   14-demethyllanosterol [cytoplasm] -> 14-demethyllanosterol [extracellular]

1002. butyrate (n-C4:0) transport (r_2190)
   butyrate [extracellular] -> butyrate [cytoplasm]
   Note: Modeling reaction required for intercellular transport, gene unknown

1003. butyrate (n-C4:0) transport, cytoplasm-peroxisome (r_2229)
   butyrate [cytoplasm] -> butyrate [peroxisome]
   Note: Modeling reaction required for intercellular transport, gene unknown

1004. r_2229_reverse
   butyrate [peroxisome] -> butyrate [cytoplasm]

1005. r_2190_reverse
   butyrate [cytoplasm] -> butyrate [extracellular]

1006. hexanoate (n-C6:0) transport (r_2191)
   hexanoate [extracellular] -> hexanoate [cytoplasm]
   Note: Modeling reaction required for intercellular transport, gene unknown

1007. hexanoate (n-C6:0) transport, cytoplasm-peroxisome (r_2230)
   hexanoate [cytoplasm] -> hexanoate [peroxisome]
   Note: Modeling reaction required for intercellular transport, gene unknown

1008. r_2230_reverse
   hexanoate [peroxisome] -> hexanoate [cytoplasm]

1009. r_2191_reverse
   hexanoate [cytoplasm] -> hexanoate [extracellular]

1010. octadecenoate (n-C18:1) transport (r_2192)
   oleate [extracellular] -> oleate [cytoplasm]
   Note: Modeling reaction required for intercellular transport, gene unknown

1011. octadecenoate (n-C18:1) transport, cytoplasm-peroxisome (r_2231)
   oleate [cytoplasm] -> oleate [peroxisome]
   Note: Modeling reaction required for intercellular transport, gene unknown

1012. r_2231_reverse
   oleate [peroxisome] -> oleate [cytoplasm]

1013. oleate transport, cytoplasm-ER membrane (r_3513)
   oleate [cytoplasm] -> oleate [endoplasmic reticulum membrane]
   Note: Modeling reaction required for intercellular transport, gene unknown

1014. r_3513_reverse
   oleate [endoplasmic reticulum membrane] -> oleate [cytoplasm]

1015. octadecenoate (n-C18:1) transport, cytoplasm-lipid particle (r_3574)
   oleate [cytoplasm] -> oleate [lipid particle]
   Note: Modeling reaction required for intercellular transport, gene unknown

1016. r_3574_reverse
   oleate [lipid particle] -> oleate [cytoplasm]

1017. r_2192_reverse
   oleate [cytoplasm] -> oleate [extracellular]

1018. r_3611_reverse
   oleate [cytoplasm] -> oleate [cell envelope]

1019. oleate transport, cell envelope-cytoplasm (r_3611)
   oleate [cell envelope] -> oleate [cytoplasm]
   Note: Modeling reaction required for intercellular transport, gene unknown

1020. malonyl-CoA transport, cytoplasm-ER membrane (r_3514)
   malonyl-CoA [cytoplasm] -> malonyl-CoA [endoplasmic reticulum membrane]
   Note: Modeling reaction required for intercellular transport, gene unknown

1021. r_3514_reverse
   malonyl-CoA [endoplasmic reticulum membrane] -> malonyl-CoA [cytoplasm]

1022. lauroyl-CoA transport, cytoplasm-ER membrane (r_3515)
   lauroyl-CoA [cytoplasm] -> lauroyl-CoA [endoplasmic reticulum membrane]
   Note: Modeling reaction required for intercellular transport, gene unknown

1023. r_3515_reverse
   lauroyl-CoA [endoplasmic reticulum membrane] -> lauroyl-CoA [cytoplasm]

1024. lauroyl-CoA transport, cytoplasm-lipid particle (r_3575)
   lauroyl-CoA [cytoplasm] -> lauroyl-CoA [lipid particle]
   Note: Modeling reaction required for intercellular transport, gene unknown

1025. r_3575_reverse
   lauroyl-CoA [lipid particle] -> lauroyl-CoA [cytoplasm]

1026. myristoyl-CoA transport, cytoplasm-ER membrane (r_3516)
   myristoyl-CoA [cytoplasm] -> myristoyl-CoA [endoplasmic reticulum membrane]
   Note: Modeling reaction required for intercellular transport, gene unknown

1027. r_3516_reverse
   myristoyl-CoA [endoplasmic reticulum membrane] -> myristoyl-CoA [cytoplasm]

1028. myristoyl-CoA transport, cytoplasm-lipid particle (r_3576)
   myristoyl-CoA [cytoplasm] -> myristoyl-CoA [lipid particle]
   Note: Modeling reaction required for intercellular transport, gene unknown

1029. r_3576_reverse
   myristoyl-CoA [lipid particle] -> myristoyl-CoA [cytoplasm]

1030. palmitoleoyl-CoA transport, cytoplasm-ER membrane (r_3518)
   palmitoleoyl-CoA(4-) [cytoplasm] -> palmitoleoyl-CoA(4-) [endoplasmic reticulum membrane]
   Note: Modeling reaction required for intercellular transport, gene unknown

1031. r_3518_reverse
   palmitoleoyl-CoA(4-) [endoplasmic reticulum membrane] -> palmitoleoyl-CoA(4-) [cytoplasm]

1032. palmitoleoyl-CoA transport, cytoplasm-lipid particle (r_3578)
   palmitoleoyl-CoA(4-) [cytoplasm] -> palmitoleoyl-CoA(4-) [lipid particle]
   Note: Modeling reaction required for intercellular transport, gene unknown

1033. r_3578_reverse
   palmitoleoyl-CoA(4-) [lipid particle] -> palmitoleoyl-CoA(4-) [cytoplasm]

1034. palmitoleoyl-CoA transport, cytoplasm-mitochondrial membrane (r_3670)
   palmitoleoyl-CoA(4-) [cytoplasm] -> palmitoleoyl-CoA(4-) [mitochondrial membrane]
   Note: Modeling reaction required for intercellular transport, gene unknown

1035. r_3670_reverse
   palmitoleoyl-CoA(4-) [mitochondrial membrane] -> palmitoleoyl-CoA(4-) [cytoplasm]

1036. stearoyl-CoA transport, cytoplasm-ER membrane (r_3519)
   stearoyl-CoA [cytoplasm] -> stearoyl-CoA [endoplasmic reticulum membrane]
   Note: Modeling reaction required for intercellular transport, gene unknown

1037. r_3519_reverse
   stearoyl-CoA [endoplasmic reticulum membrane] -> stearoyl-CoA [cytoplasm]

1038. stearoyl-CoA transport, cytoplasm-lipid particle (r_3579)
   stearoyl-CoA [cytoplasm] -> stearoyl-CoA [lipid particle]
   Note: Modeling reaction required for intercellular transport, gene unknown

1039. r_3579_reverse
   stearoyl-CoA [lipid particle] -> stearoyl-CoA [cytoplasm]

1040. oleoyl-CoA transport, cytoplasm-ER membrane (r_3520)
   oleoyl-CoA [cytoplasm] -> oleoyl-CoA [endoplasmic reticulum membrane]
   Note: Modeling reaction required for intercellular transport, gene unknown

1041. r_3520_reverse
   oleoyl-CoA [endoplasmic reticulum membrane] -> oleoyl-CoA [cytoplasm]

1042. oleoyl-CoA transport, cytoplasm-lipid particle (r_3580)
   oleoyl-CoA [cytoplasm] -> oleoyl-CoA [lipid particle]
   Note: Modeling reaction required for intercellular transport, gene unknown

1043. r_3580_reverse
   oleoyl-CoA [lipid particle] -> oleoyl-CoA [cytoplasm]

1044. oleoyl-CoA transport, cytoplasm-mitochondrial membrane (r_3671)
   oleoyl-CoA [cytoplasm] -> oleoyl-CoA [mitochondrial membrane]
   Note: Modeling reaction required for intercellular transport, gene unknown

1045. r_3671_reverse
   oleoyl-CoA [mitochondrial membrane] -> oleoyl-CoA [cytoplasm]

1046. icosanoyl-CoA transport, cytoplasm-ER membrane (r_3521)
   icosanoyl-CoA [cytoplasm] -> icosanoyl-CoA [endoplasmic reticulum membrane]
   Note: Modeling reaction required for intercellular transport, gene unknown

1047. r_3521_reverse
   icosanoyl-CoA [endoplasmic reticulum membrane] -> icosanoyl-CoA [cytoplasm]

1048. r_3612_reverse
   icosanoyl-CoA [cytoplasm] -> icosanoyl-CoA [cell envelope]

1049. icosanoyl-CoA transport, cell envelope-cytoplasm (r_3612)
   icosanoyl-CoA [cell envelope] -> icosanoyl-CoA [cytoplasm]
   Note: Modeling reaction required for intercellular transport, gene unknown

1050. docosanoyl-CoA transport, cytoplasm-ER membrane (r_3522)
   docosanoyl-CoA [cytoplasm] -> docosanoyl-CoA [endoplasmic reticulum membrane]
   Note: Modeling reaction required for intercellular transport, gene unknown

1051. r_3522_reverse
   docosanoyl-CoA [endoplasmic reticulum membrane] -> docosanoyl-CoA [cytoplasm]

1052. r_3598_reverse
   docosanoyl-CoA [cytoplasm] -> docosanoyl-CoA [lipid particle]

1053. docosanoyl-CoA transport, lipid particle-cytoplasm (r_3598)
   docosanoyl-CoA [lipid particle] -> docosanoyl-CoA [cytoplasm]
   Note: Modeling reaction required for intercellular transport, gene unknown

1054. r_3613_reverse
   docosanoyl-CoA [cytoplasm] -> docosanoyl-CoA [cell envelope]

1055. docosanoyl-CoA transport, cell envelope-cytoplasm (r_3613)
   docosanoyl-CoA [cell envelope] -> docosanoyl-CoA [cytoplasm]
   Note: Modeling reaction required for intercellular transport, gene unknown

1056. CTP transport, cytoplasm-ER membrane (r_3538)
   CTP [cytoplasm] -> CTP [endoplasmic reticulum membrane]
   Note: Modeling reaction required for intercellular transport, gene unknown

1057. r_3538_reverse
   CTP [endoplasmic reticulum membrane] -> CTP [cytoplasm]

1058. CDP-ethanolamine transport, cytoplasm-ER membrane (r_3541)
   CDP-ethanolamine [cytoplasm] -> CDP-ethanolamine [endoplasmic reticulum membrane]
   Note: Modeling reaction required for intercellular transport, gene unknown

1059. r_3541_reverse
   CDP-ethanolamine [endoplasmic reticulum membrane] -> CDP-ethanolamine [cytoplasm]

1060. CDP-choline transport, cytoplasm-ER membrane (r_3542)
   CDP-choline [cytoplasm] -> CDP-choline [endoplasmic reticulum membrane]
   Note: Modeling reaction required for intercellular transport, gene unknown

1061. r_3542_reverse
   CDP-choline [endoplasmic reticulum membrane] -> CDP-choline [cytoplasm]

1062. 1-phosphatidyl-1D-myo-inositol 4-phosphate (1-16:0, 2-18:1) transport, cell envelope-cytoplasm (r_3628)
   1-phosphatidyl-1D-myo-inositol 4-phosphate (1-16:0, 2-18:1) [cell envelope] -> 1-phosphatidyl-1D-myo-inositol 4-phosphate (1-16:0, 2-18:1) [cytoplasm]

1063. r_3628_reverse
   1-phosphatidyl-1D-myo-inositol 4-phosphate (1-16:0, 2-18:1) [cytoplasm] -> 1-phosphatidyl-1D-myo-inositol 4-phosphate (1-16:0, 2-18:1) [cell envelope]

1064. 1-phosphatidyl-1D-myo-inositol 4-phosphate (1-16:0, 2-18:1) transport, cell envelope-endoplasmic reticulum membrane (t_0652)
   1-phosphatidyl-1D-myo-inositol 4-phosphate (1-16:0, 2-18:1) [cell envelope] -> 1-phosphatidyl-1D-myo-inositol 4-phosphate (1-16:0, 2-18:1) [endoplasmic reticulum membrane]

1065. t_0652_reverse
   1-phosphatidyl-1D-myo-inositol 4-phosphate (1-16:0, 2-18:1) [endoplasmic reticulum membrane] -> 1-phosphatidyl-1D-myo-inositol 4-phosphate (1-16:0, 2-18:1) [cell envelope]

1066. 1-phosphatidyl-1D-myo-inositol 4-phosphate (1-18:0, 2-18:1) transport, cell envelope-cytoplasm (r_3630)
   1-phosphatidyl-1D-myo-inositol 4-phosphate (1-18:0, 2-18:1) [cell envelope] -> 1-phosphatidyl-1D-myo-inositol 4-phosphate (1-18:0, 2-18:1) [cytoplasm]

1067. r_3630_reverse
   1-phosphatidyl-1D-myo-inositol 4-phosphate (1-18:0, 2-18:1) [cytoplasm] -> 1-phosphatidyl-1D-myo-inositol 4-phosphate (1-18:0, 2-18:1) [cell envelope]

1068. 1-phosphatidyl-1D-myo-inositol 4-phosphate (1-18:0, 2-18:1) transport, cell envelope-endoplasmic reticulum membrane (t_0655)
   1-phosphatidyl-1D-myo-inositol 4-phosphate (1-18:0, 2-18:1) [cell envelope] -> 1-phosphatidyl-1D-myo-inositol 4-phosphate (1-18:0, 2-18:1) [endoplasmic reticulum membrane]

1069. t_0655_reverse
   1-phosphatidyl-1D-myo-inositol 4-phosphate (1-18:0, 2-18:1) [endoplasmic reticulum membrane] -> 1-phosphatidyl-1D-myo-inositol 4-phosphate (1-18:0, 2-18:1) [cell envelope]

1070. 1-phosphatidyl-1D-myo-inositol 3,5-bisphosphate (1-16:0, 2-18:1) transport, vacuolar membrane-cytoplasm (r_3658)
   1-phosphatidyl-1D-myo-inositol 3,5-bisphosphate (1-16:0, 2-18:1) [vacuolar membrane] -> 1-phosphatidyl-1D-myo-inositol 3,5-bisphosphate (1-16:0, 2-18:1) [cytoplasm]

1071. r_3658_reverse
   1-phosphatidyl-1D-myo-inositol 3,5-bisphosphate (1-16:0, 2-18:1) [cytoplasm] -> 1-phosphatidyl-1D-myo-inositol 3,5-bisphosphate (1-16:0, 2-18:1) [vacuolar membrane]

1072. 1-phosphatidyl-1D-myo-inositol 3,5-bisphosphate (1-16:0, 2-18:1) transport, vacuolar membrane-cell envelope (r_3953)
   1-phosphatidyl-1D-myo-inositol 3,5-bisphosphate (1-16:0, 2-18:1) [vacuolar membrane] -> 1-phosphatidyl-1D-myo-inositol 3,5-bisphosphate (1-16:0, 2-18:1) [cell envelope]

1073. r_3953_reverse
   1-phosphatidyl-1D-myo-inositol 3,5-bisphosphate (1-16:0, 2-18:1) [cell envelope] -> 1-phosphatidyl-1D-myo-inositol 3,5-bisphosphate (1-16:0, 2-18:1) [vacuolar membrane]

1074. 1-phosphatidyl-1D-myo-inositol 3,5-bisphosphate (1-18:0, 2-18:1) transport, vacuolar membrane-cytoplasm (r_3660)
   1-phosphatidyl-1D-myo-inositol 3,5-bisphosphate (1-18:0, 2-18:1) [vacuolar membrane] -> 1-phosphatidyl-1D-myo-inositol 3,5-bisphosphate (1-18:0, 2-18:1) [cytoplasm]